oleate biosynthesis IV (anaerobic) in an organism or community that the file does not name
Subsystem of GCA_003479805.1 (dienerlab/2026_strain_course), a genome-scale metabolic model of an organism or community that the file does not name. It holds 26 reactions and 1 gene.

1. Butyryl-[acyl-carrier protein]:malonyl-CoA C-acyltransferase(decarboxylating, oxoacyl- and enoyl-reducing), EC 2.3.1.85, 2.3.1.86
   H+ + NADH + But-2-enoyl-[acyl-carrier protein] => NAD + Butyryl-ACP  (cytosol)
   Genes: QUHV01000005_1_141

2. butyryl-[acyl-carrier protein]:malonyl-[acyl-carrier-protein] C-acyltransferase (decarboxylating), EC 2.3.1.85, 2.3.1.86
   H+ + Butyryl-ACP + Malonyl-acyl-carrierprotein- => CO2 + 3-Oxohexanoyl-[acp] + ACP  (cytosol)
   Genes: QUHV01000005_1_141

3. (3R)-3-Hydroxyhexanoyl-[acyl-carrier-protein]:NADP+ oxidoreductase, EC 2.3.1.85, 2.3.1.86
   NADP + D-3-Hydroxyhexanoyl-[acp] <=> H+ + NADPH + 3-Oxohexanoyl-[acp]  (cytosol)
   Genes: QUHV01000005_1_141

4. Dodecanoyl-[acyl-carrier protein]:malonyl-CoA C-acyltransferase(decarboxylating, oxoacyl- and enoyl-reducing), EC 2.3.1.85, 2.3.1.86
   H+ + NADH + (2E)-Dodecenoyl-[acp] => NAD + Dodecanoyl-ACP  (cytosol)
   Genes: QUHV01000005_1_141

5. dodecanoyl-[acyl-carrier-protein]:malonyl-[acyl-carrier-protein] C-acyltransferase (decarboxylating), EC 2.3.1.85, 2.3.1.86
   H+ + Dodecanoyl-ACP + Malonyl-acyl-carrierprotein- => CO2 + 3-oxotetradecanoyl-acp + ACP  (cytosol)
   Genes: QUHV01000005_1_141

6. (3R)-3-Hydroxytetradecanoyl-[acyl-carrier-protein]:NADP+ oxidoreductase, EC 2.3.1.85, 2.3.1.86
   NADP + HMA <=> H+ + NADPH + 3-oxotetradecanoyl-acp  (cytosol)
   Genes: QUHV01000005_1_141

7. (3R)-3-Hydroxybutanoyl-[acyl-carrier-protein] hydro-lyase, EC 2.3.1.85, 2.3.1.86
   D-3-Hydroxyhexanoyl-[acp] <=> H2O + (2E)-Hexenoyl-[acp]  (cytosol)
   Genes: QUHV01000005_1_141

8. Hexanoyl-[acyl-carrier protein]:malonyl-CoA C-acyltransferase(decarboxylating, oxoacyl- and enoyl-reducing), EC 2.3.1.85, 2.3.1.86
   H+ + NADH + (2E)-Hexenoyl-[acp] => NAD + Hexanoyl-ACP  (cytosol)
   Genes: QUHV01000005_1_141

9. hexanoyl-[acyl-carrier protein]:malonyl-[acyl-carrier-protein] C-acyltransferase (decarboxylating), EC 2.3.1.85, 2.3.1.86
   H+ + Hexanoyl-ACP + Malonyl-acyl-carrierprotein- => CO2 + 3-oxooctanoyl-acp + ACP  (cytosol)
   Genes: QUHV01000005_1_141

10. (3R)-3-Hydroxyoctanoyl-[acyl-carrier-protein]:NADP+ oxidoreductase, EC 2.3.1.85, 2.3.1.86
   NADP + (R)-3-Hydroxyoctanoyl-[acyl-carrier protein] <=> H+ + NADPH + 3-oxooctanoyl-acp  (cytosol)
   Genes: QUHV01000005_1_141

11. (3R)-3-Hydroxypalmitoyl-[acyl-carrier-protein] hydro-lyase, EC 2.3.1.85, 2.3.1.86
   R-3-hydroxypalmitoyl-acyl-carrierprotein- <=> H2O + (2E)-Hexadecenoyl-[acp]  (cytosol)
   Genes: QUHV01000005_1_141

12. Hexadecanoyl-[acyl-carrier protein]:malonyl-CoA C-acyltransferase(decarboxylating, oxoacyl- and enoyl-reducing), EC 2.3.1.85, 2.3.1.86
   H+ + NADH + (2E)-Hexadecenoyl-[acp] => NAD + hexadecanoyl-acp  (cytosol)
   Genes: QUHV01000005_1_141

13. (3R)-3-Hydroxybutanoyl-[acyl-carrier-protein] hydro-lyase, EC 2.3.1.85, 2.3.1.86
   (R)-3-Hydroxyoctanoyl-[acyl-carrier protein] => H2O + (2E)-Octenoyl-[acp]  (cytosol)
   Genes: QUHV01000005_1_141

14. Octanoyl-[acyl-carrier protein]:malonyl-CoA C-acyltransferase(decarboxylating, oxoacyl- and enoyl-reducing), EC 2.3.1.85, 2.3.1.86
   H+ + NADH + (2E)-Octenoyl-[acp] => NAD + Octanoyl-ACP  (cytosol)
   Genes: QUHV01000005_1_141

15. Octanoyl-[acyl-carrier protein]:malonyl-[acyl-carrier-protein] C-acyltransferase (decarboxylating), EC 2.3.1.85, 2.3.1.86
   H+ + Octanoyl-ACP + Malonyl-acyl-carrierprotein- => CO2 + 3-oxodecanoyl-acp + ACP  (cytosol)
   Genes: QUHV01000005_1_141

16. (3R)-3-Hydroxydecanoyl-[acyl-carrier-protein]:NADP+ oxidoreductase, EC 2.3.1.85, 2.3.1.86
   H+ + NADPH + 3-oxodecanoyl-acp => NADP + (R)-3-Hydroxydecanoyl-[acyl-carrier protein]  (cytosol)
   Genes: QUHV01000005_1_141

17. (3R)-3-Hydroxybutanoyl-[acyl-carrier-protein] hydro-lyase, EC 2.3.1.85, 2.3.1.86
   (R)-3-Hydroxydecanoyl-[acyl-carrier protein] <=> H2O + (2E)-Decenoyl-[acp]  (cytosol)
   Genes: QUHV01000005_1_141

18. Decanoyl-[acyl-carrier protein]:malonyl-CoA C-acyltransferase(decarboxylating, oxoacyl- and enoyl-reducing), EC 2.3.1.85, 2.3.1.86
   H+ + NADH + (2E)-Decenoyl-[acp] => NAD + Decanoyl-ACP  (cytosol)
   Genes: QUHV01000005_1_141

19. Decanoyl-[acyl-carrier protein]:malonyl-[acyl-carrier-protein] C-acyltransferase (decarboxylating), EC 2.3.1.85, 2.3.1.86
   H+ + Decanoyl-ACP + Malonyl-acyl-carrierprotein- => CO2 + 3-oxododecanoyl-acp + ACP  (cytosol)
   Genes: QUHV01000005_1_141

20. (3R)-3-Hydroxydodecanoyl-[acyl-carrier-protein]:NADP+ oxidoreductase, EC 2.3.1.85, 2.3.1.86
   NADP + D-3-Hydroxydodecanoyl-[acp] <=> H+ + NADPH + 3-oxododecanoyl-acp  (cytosol)
   Genes: QUHV01000005_1_141

21. (3R)-3-Hydroxypalmitoyl-[acyl-carrier-protein] hydro-lyase, EC 2.3.1.85, 2.3.1.86
   HMA <=> H2O + (2E)-Tetradecenoyl-[acp]  (cytosol)
   Genes: QUHV01000005_1_141

22. Tetradecanoyl-[acyl-carrier protein]:malonyl-CoA C-acyltransferase(decarboxylating, oxoacyl- and enoyl-reducing), EC 2.3.1.85, 2.3.1.86
   H+ + NADH + (2E)-Tetradecenoyl-[acp] => NAD + Myristoyl-ACP  (cytosol)
   Genes: QUHV01000005_1_141

23. Tetradecanoyl-[acyl-carrier protein]:malonyl-[acyl-carrier-protein] C-acyltransferase (decarboxylating), EC 2.3.1.85, 2.3.1.86
   H+ + Myristoyl-ACP + Malonyl-acyl-carrierprotein- => CO2 + 3-oxohexadecanoyl-acp + ACP  (cytosol)
   Genes: QUHV01000005_1_141

24. (3R)-3-Hydroxypalmitoyl-[acyl-carrier-protein]:NADP+ oxidoreductase, EC 2.3.1.85, 2.3.1.86
   NADP + R-3-hydroxypalmitoyl-acyl-carrierprotein- <=> H+ + NADPH + 3-oxohexadecanoyl-acp  (cytosol)
   Genes: QUHV01000005_1_141

25. (3R)-3-Hydroxybutanoyl-[acyl-carrier protein]:NADP+ oxidoreductase, EC 2.3.1.85, 2.3.1.86
   NADP + (R)-3-Hydroxybutanoyl-[acyl-carrier protein] <=> H+ + NADPH + Acetoacetyl-ACP  (cytosol)
   Genes: QUHV01000005_1_141

26. Acyl-[acyl-carrier-protein]:malonyl-[acyl-carrier-protein] C-acyltransferase (decarboxylating), EC 2.3.1.85, 2.3.1.86
   H+ + Malonyl-acyl-carrierprotein- + Acetyl-ACP => CO2 + Acetoacetyl-ACP + ACP  (cytosol)
   Genes: QUHV01000005_1_141